AGORA2 Streptococcus pneumoniae TCH8431 19A: Vitamin B6 metabolism
Organism: Streptococcus pneumoniae TCH8431 19A
4 reactions and 5 genes.

- Water + O-Phospho-4-hydroxy-L-threonine => 4-Hydroxy-L-threonine + hydrogenphosphate in the cytosol. 4-Hydroxy-L-threonine synthase (EC 4.2.3.1), encoded by HMPREF0837_RS00325. MetaNetX MNXR239.
- D-Erythrose 4-phosphate + Water + Nicotinamide adenine dinucleotide <=> 4-Phospho-D-erythronate + 2 proton + Nicotinamide adenine dinucleotide - reduced in the cytosol. Erythrose 4-phosphate dehydrogenase (EC 1.2.1.72), encoded by 525381.4.7.peg. MetaNetX MNXR1822.
- Glyceraldehyde 3-phosphate + L-glutamine + D-ribulose 5-phosphate(2-) => L-glutamate + 3 Water + proton + hydrogenphosphate + Pyridoxal 5-phosphate in the cytosol. Pyridoxine biosynthesis glutamine amidotransferase (EC 2.4.2.-), encoded by HMPREF0837_RS05185 or HMPREF0837_RS05180. MetaNetX MNXR79873.
- ATP + Pyridoxal => ADP + proton + Pyridoxal 5-phosphate in the cytosol. Pyridoxal Kinase (EC 2.7.1.35), encoded by 525381.4.1816_12.peg. Rhea 10227; KEGG R00174; MetaNetX MNXR103361.

Genes: HMPREF0837_RS00325, 525381.4.7.peg, HMPREF0837_RS05185, HMPREF0837_RS05180, 525381.4.1816_12.peg